Tyrosine, Tryptophan, and Phenylalanine Metabolism in an organism or community that the file does not name
Subsystem of bin.2.permissive (franciscozorrilla/metaGEM), a genome-scale metabolic model of an organism or community that the file does not name. It holds 18 reactions and 6 genes.
The model file names no subsystems; reactions are grouped by the subsystem or pathway that their identifiers have in BiGG, VMH, KEGG or MetaCyc, so a group may be only a fragment of its pathway.

1. Phenylalanine transaminase, EC 2.6.1.9
   2-Oxoglutarate + L-Phenylalanine ⇌ L-Glutamate + Phenylpyruvate  (cytosol)
   Genes: NODE_191_length_3422_cov_2_928423

2. Tyrosine transaminase, EC 2.6.1.1, 2.6.1.5, 2.6.1.57
   2-Oxoglutarate + L-Tyrosine ⇌ 3-(4-Hydroxyphenyl)pyruvate + L-Glutamate  (cytosol)
   Genes: NODE_191_length_3422_cov_2_928423

3. Indolepyruvate ferredoxin oxidoreductase (phenylpyvurate)
   CoA + Phenylpyruvate + Ferredoxin (oxidized form 4:2) ⇌ CO2 + H+ + Phenylacetyl-CoA + Ferredoxin (reduced form 4:2)  (cytosol)
   Genes: NODE_197_length_3370_cov_2_361689

4. Tryptophanase (L-tryptophan), EC 4.1.99.1
   H2O + L-Tryptophan ⇌ Indole + Ammonium + Pyruvate  (cytosol)
   Genes: NODE_877_length_817_cov_3_338583

5. 3-deoxy-D-arabino-heptulosonate 7-phosphate synthetase, EC 2.5.1.54
   D-Erythrose 4-phosphate + H2O + Phosphoenolpyruvate → 2-Dehydro-3-deoxy-D-arabino-heptonate 7-phosphate + Phosphate  (cytosol)

6. 3-dehydroquinate synthase, EC 4.2.3.4
   2-Dehydro-3-deoxy-D-arabino-heptonate 7-phosphate → 3-Dehydroquinate + Phosphate  (cytosol)

7. 3-dehydroquinate dehydratase, irreversible, EC 4.2.1.10
   3-Dehydroquinate → 3-Dehydroshikimate + H2O  (cytosol)

8. Shikimate dehydrogenase, EC 1.1.1.282
   3-Dehydroshikimate + H+ + NADPH ⇌ NADP+ + Shikimate  (cytosol)

9. Shikimate kinase, EC 2.7.1.71
   ATP + Shikimate → ADP + H+ + Shikimate 5-phosphate  (cytosol)

10. 3-phosphoshikimate 1-carboxyvinyltransferase, EC 2.5.1.19
   Phosphoenolpyruvate + Shikimate 5-phosphate ⇌ 5-O-(1-Carboxyvinyl)-3-phosphoshikimate + Phosphate  (cytosol)
   Genes: NODE_220_length_3214_cov_3_023425

11. Chorismate synthase, EC 4.2.3.5
   5-O-(1-Carboxyvinyl)-3-phosphoshikimate → Chorismate + Phosphate  (cytosol)
   Genes: NODE_337_length_2504_cov_3_001225

12. Chorismate mutase, EC 5.4.99.5
   Chorismate → Prephenate  (cytosol)
   Genes: NODE_846_length_934_cov_3_961320

13. Prephenate dehydrogenase, EC 1.3.1.12
   NAD+ + Prephenate → 3-(4-Hydroxyphenyl)pyruvate + CO2 + NADH  (cytosol)
   Genes: NODE_846_length_934_cov_3_961320

14. Anthranilate synthase, EC 4.1.3.27
   Chorismate + L-Glutamine → Anthranilate + L-Glutamate + H+ + Pyruvate  (cytosol)

15. Anthranilate phosphoribosyltransferase, EC 2.4.2.18
   Anthranilate + 5-Phospho-alpha-D-ribose 1-diphosphate → Diphosphate + N-(5-Phospho-D-ribosyl)anthranilate  (cytosol)

16. Phosphoribosylanthranilate isomerase (irreversible), EC 5.3.1.24
   N-(5-Phospho-D-ribosyl)anthranilate → 1-(2-Carboxyphenylamino)-1-deoxy-D-ribulose 5-phosphate  (cytosol)

17. Indole-3-glycerol-phosphate synthase, EC 4.1.1.48
   1-(2-Carboxyphenylamino)-1-deoxy-D-ribulose 5-phosphate + H+ → C'-(3-Indolyl)-glycerol 3-phosphate + CO2 + H2O  (cytosol)

18. Tryptophan synthase (indoleglycerol phosphate), EC 4.2.1.20
   C'-(3-Indolyl)-glycerol 3-phosphate → Glyceraldehyde 3-phosphate + Indole  (cytosol)